One subsystem of AGORA2 Staphylococcus aureus subsp aureus MRSA177, a genome-scale metabolic model of Staphylococcus aureus subsp aureus MRSA177, version 2.01: 21 reactions and 21 genes.

1. aconitase (half-reaction A, Citrate hydro-lyase), EC 4.2.1.3
   Citrate <=> cis-Aconitate + H2O  (cytosol)
   Genes: HMPREF9529_RS07445 and unknown gene

2. aconitase (half-reaction B, Isocitrate hydro-lyase), EC 4.2.1.3
   cis-Aconitate + H2O <=> Isocitrate  (cytosol)
   Genes: unknown gene and HMPREF9529_RS07445

3. isocitrate dehydrogenase NAD irreversible
   Isocitrate + NAD+ => 2-Oxoglutarate + CO2 + NADH  (cytosol)

4. 2-oxoglutarate synthase (rev), EC 1.2.7.3
   CO2 + Reduced ferredoxin + Succinyl-CoA <=> 2-Oxoglutarate + CoA + Oxidized ferredoxin + H+  (cytosol)
   Genes: 754026.3.588_14.peg

5. 2-oxoglutarate dehydrogenase, EC 1.2.4.2
   2-Oxoglutarate + H+ + Thiamine diphosphate => 3-Carboxy-1-hydroxypropyl-ThPP + CO2  (cytosol)
   Genes: 754026.3.2224_11.peg or 754026.3.2225_12.peg

6. 3-Carboxy-1-hydroxypropyl-ThPP:lipoamide, EC 1.2.4.2
   3-Carboxy-1-hydroxypropyl-ThPP + lipoamide <=> S-Succinyldihydrolipoamide + Thiamine diphosphate  (cytosol)
   Genes: 754026.3.2224_11.peg or 754026.3.2225_12.peg

7. Isocitrate Dehydrogenase (NADP), EC 1.1.1.42
   Isocitrate + NADP+ => 2-Oxoglutarate + CO2 + NADPH  (cytosol)
   Genes: 754026.3.373_7.peg

8. Oxaloacetate synthase, reversible, EC 2.3.3.1, 2.3.3.3, 4.1.3.7
   Citrate + CoA + H+ <=> Acetyl-CoA + H2O + Oxaloacetate  (cytosol)
   Genes: 754026.3.372.peg

9. Malate Dehydrogenase, EC 1.1.1.299, 1.1.1.37
   L-malate + NAD+ <=> H+ + NADH + Oxaloacetate  (cytosol)
   Genes: 754026.3.2187_38.peg or 754026.3.29_38.peg

10. phosphoenolpyruvate carboxykinase, EC 4.1.1.49
   ATP + Oxaloacetate => ADP + CO2 + Phosphoenolpyruvate  (cytosol)
   Genes: 754026.3.1789_20.peg

11. succinate dehyrdogenase, EC 1.3.99.1
   FADH2 + Ubiquinone-8 <=> FAD + Ubiquinol-8  (cytosol)
   Genes: (HMPREF9529_RS10415 and HMPREF9529_RS10420) or HMPREF9529_RS10425

12. fumarate reductase, EC 1.3.99.1
   Fumarate + Ubiquinol-8 => Ubiquinone-8 + Succinate  (cytosol)

13. succinate dehydrogenase, EC 1.3.5.2
   FAD + Succinate <=> FADH2 + Fumarate  (cytosol)
   Genes: HMPREF9529_RS10420 and HMPREF9529_RS10415 and HMPREF9529_RS10425

14. Fumarase, EC 4.2.1.2
   Fumarate + H2O <=> L-malate  (cytosol)
   Genes: 754026.3.949_36.peg

15. (S)-Malate:FAD oxidoreductase, irreversible
   FAD + L-malate => FADH2 + Oxaloacetate  (cytosol)
   Genes: HMPREF9529_RS04255 or HMPREF9529_RS13800

16. Malate dehydrogenase (ubiquinone 8 as acceptor), EC 1.1.5.4
   L-malate + Ubiquinone-8 => Oxaloacetate + Ubiquinol-8  (cytosol)
   Genes: 754026.3.1942_40.peg

17. Malate dehydrogenase (menaquinone 8 as acceptor), EC 1.1.5.4
   L-malate + Menaquinone 8 => Menaquinol 8 + Oxaloacetate  (cytosol)
   Genes: 754026.3.1942_40.peg

18. succinate dehydrogenase (irreversible), EC 1.3.5.2
   Ubiquinone-8 + Succinate => Fumarate + Ubiquinol-8  (cytosol)
   Genes: 754026.3.1245_28.peg or 754026.3.1246_27.peg or 754026.3.1247_32.peg

19. succinate dehydrogenase (irreversible) (menaquinone8)
   Menaquinone 8 + Succinate => Fumarate + Menaquinol 8  (cytosol)
   Genes: 754026.3.1245_28.peg or 754026.3.1246_27.peg or 754026.3.1247_32.peg

20. succinyl-CoA synthetase (ADP-forming), EC 6.2.1.5
   ATP + CoA + Succinate <=> ADP + phosphate + Succinyl-CoA  (cytosol)
   Genes: 754026.3.219_21.peg or 754026.3.220_20.peg

21. succinyl-CoA:enzyme N6-(dihydrolipoyl)lysine S-succinyltransferase, irreversible
   dihydrolipoamide + Succinyl-CoA => S-Succinyldihydrolipoamide + CoA  (cytosol)
   Genes: 754026.3.2224_11.peg or 754026.3.2225_12.peg

Subsystem: Citric acid cycle